One subsystem of ecModel_batch (SysBioChalmers/EnzymeConstrained_humanModels), a genome-scale metabolic model of Homo sapiens: 113 reactions and 39 genes.

1. HMR_8777
   H+ + hydroxypyruvate → CO2 + glycolaldehyde  (mitochondria)

2. (arm)
   glycolaldehyde + H2O + NAD+ → pmet_HMR_8778  (mitochondria)
   Genes: ALDH3A2 or ALDH1B1 or ALDH9A1

3. (No1)
   7.9365e-05 prot_P51648 [extracellular] + pmet_HMR_8778 [mitochondria] → glycolate [mitochondria] + 2 H+ [mitochondria] + NADH [mitochondria]
   Genes: ALDH3A2

4. (No2)
   7.9365e-05 prot_P30837 [extracellular] + pmet_HMR_8778 [mitochondria] → glycolate [mitochondria] + 2 H+ [mitochondria] + NADH [mitochondria]
   Genes: ALDH1B1

5. (No3)
   7.9365e-05 prot_P49189 [extracellular] + pmet_HMR_8778 [mitochondria] → glycolate [mitochondria] + 2 H+ [mitochondria] + NADH [mitochondria]
   Genes: ALDH9A1

6. (No1)
   H+ [cytosol] + hydroxypyruvate [cytosol] + NADPH [cytosol] + 4.2735e-06 prot_Q9UBQ7 [extracellular] → glycerate [cytosol] + NADP+ [cytosol]
   Genes: GRHPR

7. (No1)
   ATP [cytosol] + D-xylulose [cytosol] + 2.5025e-05 prot_P50053 [extracellular] → ADP [cytosol] + D-xylulose-1-phosphate [cytosol] + H+ [cytosol]
   Genes: KHK

8. (arm)
   D-xylulose-1-phosphate → pmet_HMR_8773  (cytosol)
   Genes: ALDOC or ALDOA or LOC112694756

9. (No1)
   4.6529e-06 prot_P09972 [extracellular] + pmet_HMR_8773 [cytosol] → DHAP [cytosol] + glycolaldehyde [cytosol]
   Genes: ALDOC

10. (reversible) (arm)
   DHAP + glycolaldehyde → pmet_HMR_8773_REV  (cytosol)
   Genes: ALDOC or ALDOA or LOC112694756

11. (reversible) (No1)
   4.6529e-06 prot_P09972 [extracellular] + pmet_HMR_8773_REV [cytosol] → D-xylulose-1-phosphate [cytosol]
   Genes: ALDOC

12. (reversible) (No2)
   4.6529e-06 prot_P04075 [extracellular] + pmet_HMR_8773_REV [cytosol] → D-xylulose-1-phosphate [cytosol]
   Genes: ALDOA

13. (arm)
   glycolaldehyde + H2O + NAD+ → pmet_HMR_8775  (cytosol)
   Genes: ALDH3A2 or ALDH9A1 or ALDH1A3

14. (No1)
   7.9365e-05 prot_P51648 [extracellular] + pmet_HMR_8775 [cytosol] → glycolate [cytosol] + 2 H+ [cytosol] + NADH [cytosol]
   Genes: ALDH3A2

15. (No2)
   7.9365e-05 prot_P49189 [extracellular] + pmet_HMR_8775 [cytosol] → glycolate [cytosol] + 2 H+ [cytosol] + NADH [cytosol]
   Genes: ALDH9A1

16. (No3)
   6.132e-06 prot_P47895 [extracellular] + pmet_HMR_8775 [cytosol] → glycolate [cytosol] + 2 H+ [cytosol] + NADH [cytosol]
   Genes: ALDH1A3

17. (No2)
   4.6529e-06 prot_P04075 [extracellular] + pmet_HMR_8773 [cytosol] → DHAP [cytosol] + glycolaldehyde [cytosol]
   Genes: ALDOA

18. (No1)
   glyoxalate [mitochondria] + H+ [mitochondria] + NADPH [mitochondria] + 3.3029e-06 prot_Q9UBQ7 [extracellular] → glycolate [mitochondria] + NADP+ [mitochondria]
   Genes: GRHPR

19. (arm)
   glyoxalate + H2O + NAD+ → pmet_HMR_8780  (cytosol)
   Genes: LDHB or UEVLD or LDHD

20. (No1)
   4.6296e-06 prot_P07195 [extracellular] + pmet_HMR_8780 [cytosol] → 2 H+ [cytosol] + NADH [cytosol] + oxalate [cytosol]
   Genes: LDHB

21. (No2)
   4.6296e-06 prot_Q8IX04 [extracellular] + pmet_HMR_8780 [cytosol] → 2 H+ [cytosol] + NADH [cytosol] + oxalate [cytosol]
   Genes: UEVLD

22. (No3)
   1.8519e-07 prot_Q86WU2 [extracellular] + pmet_HMR_8780 [cytosol] → 2 H+ [cytosol] + NADH [cytosol] + oxalate [cytosol]
   Genes: LDHD

23. (No1)
   H+ [cytosol] + hydroxypyruvate [cytosol] + NADH [cytosol] + 4.2735e-06 prot_Q9UBQ7 [extracellular] → glycerate [cytosol] + NAD+ [cytosol]
   Genes: GRHPR

24. Hydroxypyruvate Reductase (NADH) (arm)
   3 H+ + 2 hydroxypyruvate + NADH → pmet_HPYRR2x  (cytosol)
   Genes: (LDHB and LDHA) or LDHB or LDHA or LDHD

25. Hydroxypyruvate Reductase (NADH) (No1)
   1.0415e-06 prot_P07195 [extracellular] + 1.0415e-06 prot_P00338 [extracellular] + pmet_HPYRR2x [cytosol] → NAD+ [cytosol] + 2 (S)-Glycerate [cytosol]
   Genes: LDHB and LDHA

26. Hydroxypyruvate Reductase (NADH) (No2)
   1.0415e-06 prot_P07195 [extracellular] + pmet_HPYRR2x [cytosol] → NAD+ [cytosol] + 2 (S)-Glycerate [cytosol]
   Genes: LDHB

27. Hydroxypyruvate Reductase (NADH) (No3)
   1.0415e-06 prot_P00338 [extracellular] + pmet_HPYRR2x [cytosol] → NAD+ [cytosol] + 2 (S)-Glycerate [cytosol]
   Genes: LDHA

28. Hydroxypyruvate Reductase (NADH) (No4)
   1.8519e-07 prot_Q86WU2 [extracellular] + pmet_HPYRR2x [cytosol] → NAD+ [cytosol] + 2 (S)-Glycerate [cytosol]
   Genes: LDHD

29. (No1)
   isocitrate [cytosol] + NADP+ [cytosol] + 4.7646e-06 prot_O75874 [extracellular] → AKG [cytosol] + CO2 [cytosol] + NADPH [cytosol]
   Genes: IDH1

30. (arm)
   acetoacetate + succinyl-CoA → pmet_HMR_3787  (mitochondria)
   Genes: OXCT1 or OXCT2

31. (No1)
   pmet_HMR_3787 [mitochondria] + 2.8258e-06 prot_P55809 [extracellular] → acetoacetyl-CoA [mitochondria] + succinate [mitochondria]
   Genes: OXCT1

32. (arm)
   CoA + GTP + succinate → pmet_HMR_4147  (mitochondria)
   Genes: (SUCLG1 and SUCLG2) or (SUCLA2 and SUCLG1)

33. (No1)
   1.6947e-05 prot_P53597 [extracellular] + 1.6947e-05 prot_Q96I99 [extracellular] + pmet_HMR_4147 [mitochondria] → GDP [mitochondria] + Pi [mitochondria] + succinyl-CoA [mitochondria]
   Genes: SUCLG1 and SUCLG2

34. (arm)
   ADP + Pi + succinyl-CoA → pmet_HMR_4152  (mitochondria)
   Genes: (SUCLG1 and SUCLG2) or (SUCLA2 and SUCLG1)

35. (No1)
   1.6947e-05 prot_P53597 [extracellular] + 1.6947e-05 prot_Q96I99 [extracellular] + pmet_HMR_4152 [mitochondria] → ATP [mitochondria] + CoA [mitochondria] + succinate [mitochondria]
   Genes: SUCLG1 and SUCLG2

36. (reversible) (arm)
   ATP + CoA + succinate → pmet_HMR_4152_REV  (mitochondria)
   Genes: (SUCLG1 and SUCLG2) or (SUCLA2 and SUCLG1)

37. (reversible) (No1)
   1.6947e-05 prot_P53597 [extracellular] + 1.6947e-05 prot_Q96I99 [extracellular] + pmet_HMR_4152_REV [mitochondria] → ADP [mitochondria] + Pi [mitochondria] + succinyl-CoA [mitochondria]
   Genes: SUCLG1 and SUCLG2

38. (reversible) (arm)
   GDP + Pi + succinyl-CoA → pmet_HMR_4147_REV  (mitochondria)
   Genes: (SUCLG1 and SUCLG2) or (SUCLA2 and SUCLG1)

39. (reversible) (No1)
   1.6947e-05 prot_P53597 [extracellular] + 1.6947e-05 prot_Q96I99 [extracellular] + pmet_HMR_4147_REV [mitochondria] → CoA [mitochondria] + GTP [mitochondria] + succinate [mitochondria]
   Genes: SUCLG1 and SUCLG2

40. (reversible) (No1)
   succinate [mitochondria] + ubiquinone [mitochondria] + 1.6633e-06 prot_O14521 [extracellular] + 1.6633e-06 prot_P21912 [extracellular] + 1.6633e-06 prot_P31040 [extracellular] + 1.6633e-06 prot_Q99643 [extracellular] → fumarate [mitochondria] + ubiquinol [mitochondria]
   Genes: SDHA and SDHB and SDHC and SDHD

41. (No1)
   fumarate [mitochondria] + H2O [mitochondria] + 1.3603e-06 prot_P07954 [extracellular] → malate [mitochondria]
   Genes: FH

42. (reversible) (No1)
   malate [mitochondria] + NAD+ [mitochondria] + 1.1111e-06 prot_P40926 [extracellular] → H+ [mitochondria] + NADH [mitochondria] + OAA [mitochondria]
   Genes: MDH2

43. (No1)
   H+ [mitochondria] + NADH [mitochondria] + OAA [mitochondria] + 3.5251e-08 prot_P40926 [extracellular] → malate [mitochondria] + NAD+ [mitochondria]
   Genes: MDH2

44. (reversible) (No1)
   malate [mitochondria] + 5.144e-07 prot_P07954 [extracellular] → fumarate [mitochondria] + H2O [mitochondria]
   Genes: FH

45. (No1)
   fumarate [mitochondria] + ubiquinol [mitochondria] + 3.4897e-06 prot_O14521 [extracellular] + 3.4897e-06 prot_P21912 [extracellular] + 3.4897e-06 prot_P31040 [extracellular] + 3.4897e-06 prot_Q99643 [extracellular] → succinate [mitochondria] + ubiquinone [mitochondria]
   Genes: SDHA and SDHB and SDHC and SDHD

46. (reversible) (No1)
   FAD [mitochondria] + succinate [mitochondria] + 1.6633e-06 prot_O14521 [extracellular] + 1.6633e-06 prot_P21912 [extracellular] + 1.6633e-06 prot_P31040 [extracellular] + 1.6633e-06 prot_Q99643 [extracellular] → FADH2 [mitochondria] + fumarate [mitochondria]
   Genes: SDHA and SDHB and SDHC and SDHD

47. (No1)
   FADH2 [mitochondria] + fumarate [mitochondria] + 3.4897e-06 prot_O14521 [extracellular] + 3.4897e-06 prot_P21912 [extracellular] + 3.4897e-06 prot_P31040 [extracellular] + 3.4897e-06 prot_Q99643 [extracellular] → FAD [mitochondria] + succinate [mitochondria]
   Genes: SDHA and SDHB and SDHC and SDHD

48. (reversible) (No1)
   acetyl-CoA [mitochondria] + H2O [mitochondria] + OAA [mitochondria] + 1.6633e-06 prot_O75390 [extracellular] → citrate [mitochondria] + CoA [mitochondria] + H+ [mitochondria]
   Genes: CS

49. (No1)
   citrate [mitochondria] + CoA [mitochondria] + H+ [mitochondria] + 1.6633e-06 prot_O75390 [extracellular] → acetyl-CoA [mitochondria] + H2O [mitochondria] + OAA [mitochondria]
   Genes: CS

50. (arm)
   citrate → pmet_HMR_4456  (mitochondria)
   Genes: ACO2 or ACO1

51. (No1)
   pmet_HMR_4456 [mitochondria] + 5.2411e-05 prot_Q99798 [extracellular] → isocitrate [mitochondria]
   Genes: ACO2

52. (arm)
   isocitrate + NAD+ → pmet_HMR_3957  (mitochondria)
   Genes: IDH3G or IDH3B or IDH3A

53. (No1)
   pmet_HMR_3957 [mitochondria] + 9.2593e-06 prot_P51553 [extracellular] → AKG [mitochondria] + CO2 [mitochondria] + NADH [mitochondria]
   Genes: IDH3G

54. (arm)
   AKG + H+ + thiamin-PP → pmet_HMR_4209  (mitochondria)
   Genes: OGDH or DHTKD1

55. (No1)
   0.00020281 prot_Q02218 [extracellular] + pmet_HMR_4209 [mitochondria] → 3-carboxy-1-hydroxypropyl-ThPP [mitochondria] + CO2 [mitochondria]
   Genes: OGDH

56. (arm)
   3-carboxy-1-hydroxypropyl-ThPP + lipoamide → pmet_HMR_6413  (mitochondria)
   Genes: OGDH or DHTKD1

57. (No1)
   0.00020281 prot_Q02218 [extracellular] + pmet_HMR_6413 [mitochondria] → S-succinyldihydrolipoamide [mitochondria] + thiamin-PP [mitochondria]
   Genes: OGDH

58. (No1)
   CoA [mitochondria] + S-succinyldihydrolipoamide [mitochondria] + 9.4162e-06 prot_P36957 [extracellular] → dihydrolipoamide [mitochondria] + succinyl-CoA [mitochondria]
   Genes: DLST

59. (reversible) (No1)
   dihydrolipoamide [mitochondria] + succinyl-CoA [mitochondria] + 0.00042215 prot_P36957 [extracellular] → CoA [mitochondria] + S-succinyldihydrolipoamide [mitochondria]
   Genes: DLST

60. (No2)
   0.00020281 prot_Q96HY7 [extracellular] + pmet_HMR_6413 [mitochondria] → S-succinyldihydrolipoamide [mitochondria] + thiamin-PP [mitochondria]
   Genes: DHTKD1

61. (No2)
   0.00020281 prot_Q96HY7 [extracellular] + pmet_HMR_4209 [mitochondria] → 3-carboxy-1-hydroxypropyl-ThPP [mitochondria] + CO2 [mitochondria]
   Genes: DHTKD1

62. (No1)
   AKG [mitochondria] + CoA [mitochondria] + NAD+ [mitochondria] + 4.8393e-07 prot_P09622 [extracellular] + 4.8393e-07 prot_P36957 [extracellular] + 4.8393e-07 prot_Q02218 [extracellular] → CO2 [mitochondria] + NADH [mitochondria] + succinyl-CoA [mitochondria]
   Genes: DLD and OGDH and DLST

63. (arm)
   AKG + H+ + lipoamide → pmet_HMR_6411  (mitochondria)
   Genes: OGDH or DHTKD1

64. (No1)
   0.00020281 prot_Q02218 [extracellular] + pmet_HMR_6411 [mitochondria] → CO2 [mitochondria] + S-succinyldihydrolipoamide [mitochondria]
   Genes: OGDH

65. (No2)
   0.00020281 prot_Q96HY7 [extracellular] + pmet_HMR_6411 [mitochondria] → CO2 [mitochondria] + S-succinyldihydrolipoamide [mitochondria]
   Genes: DHTKD1

66. (No2)
   pmet_HMR_3957 [mitochondria] + 9.2593e-06 prot_O43837 [extracellular] → AKG [mitochondria] + CO2 [mitochondria] + NADH [mitochondria]
   Genes: IDH3B

67. (No3)
   pmet_HMR_3957 [mitochondria] + 9.2593e-06 prot_P50213 [extracellular] → AKG [mitochondria] + CO2 [mitochondria] + NADH [mitochondria]
   Genes: IDH3A

68. (No1)
   isocitrate [mitochondria] + NADP+ [mitochondria] + 4.7646e-06 prot_O75874 [extracellular] → AKG [mitochondria] + CO2 [mitochondria] + NADPH [mitochondria]
   Genes: IDH1

69. (reversible) (arm)
   isocitrate → pmet_HMR_4456_REV  (mitochondria)
   Genes: ACO2 or ACO1

70. (reversible) (No1)
   0.00025253 prot_Q99798 [extracellular] + pmet_HMR_4456_REV [mitochondria] → citrate [mitochondria]
   Genes: ACO2

71. (No1)
   citrate [mitochondria] + 1.7253e-06 prot_Q8N0X4 [extracellular] → acetate [mitochondria] + OAA [mitochondria]
   Genes: CLYBL

72. (reversible) (arm)
   citrate → pmet_HMR_4458_REV  (mitochondria)
   Genes: ACO2 or ACO1

73. (reversible) (No1)
   5.2411e-05 prot_Q99798 [extracellular] + pmet_HMR_4458_REV [mitochondria] → cis-aconitate [mitochondria] + H2O [mitochondria]
   Genes: ACO2

74. (arm)
   cis-aconitate + H2O → pmet_HMR_4458  (mitochondria)
   Genes: ACO2 or ACO1

75. (No1)
   8.4175e-05 prot_Q99798 [extracellular] + pmet_HMR_4458 [mitochondria] → citrate [mitochondria]
   Genes: ACO2

76. (No2)
   8.4175e-05 prot_P21399 [extracellular] + pmet_HMR_4458 [mitochondria] → citrate [mitochondria]
   Genes: ACO1

77. (arm)
   cis-aconitate + H2O → pmet_HMR_4589  (mitochondria)
   Genes: ACO2 or ACO1

78. (No1)
   8.4175e-05 prot_Q99798 [extracellular] + pmet_HMR_4589 [mitochondria] → isocitrate [mitochondria]
   Genes: ACO2

79. (reversible) (No1)
   isocitrate [mitochondria] + NADP+ [mitochondria] + 4.7646e-06 prot_O75874 [extracellular] → H+ [mitochondria] + NADPH [mitochondria] + oxalosuccinate [mitochondria]
   Genes: IDH1

80. (No1)
   H+ [mitochondria] + oxalosuccinate [mitochondria] + 4.7646e-06 prot_O75874 [extracellular] → AKG [mitochondria] + CO2 [mitochondria]
   Genes: IDH1

81. (No1)
   H+ [mitochondria] + NADPH [mitochondria] + oxalosuccinate [mitochondria] + 4.7646e-06 prot_O75874 [extracellular] → isocitrate [mitochondria] + NADP+ [mitochondria]
   Genes: IDH1

82. (reversible) (No1)
   isocitrate [mitochondria] + NAD+ [mitochondria] + 4.7646e-06 prot_O75874 [extracellular] → H+ [mitochondria] + NADH [mitochondria] + oxalosuccinate [mitochondria]
   Genes: IDH1

83. (No1)
   H+ [mitochondria] + NADH [mitochondria] + oxalosuccinate [mitochondria] + 4.7646e-06 prot_O75874 [extracellular] → isocitrate [mitochondria] + NAD+ [mitochondria]
   Genes: IDH1

84. (reversible) (arm)
   isocitrate → pmet_HMR_4589_REV  (mitochondria)
   Genes: ACO2 or ACO1

85. (reversible) (No1)
   0.00025253 prot_Q99798 [extracellular] + pmet_HMR_4589_REV [mitochondria] → cis-aconitate [mitochondria] + H2O [mitochondria]
   Genes: ACO2

86. (reversible) (No2)
   0.00025253 prot_P21399 [extracellular] + pmet_HMR_4589_REV [mitochondria] → cis-aconitate [mitochondria] + H2O [mitochondria]
   Genes: ACO1

87. (No2)
   8.4175e-05 prot_P21399 [extracellular] + pmet_HMR_4589 [mitochondria] → isocitrate [mitochondria]
   Genes: ACO1

88. (reversible) (No2)
   5.2411e-05 prot_P21399 [extracellular] + pmet_HMR_4458_REV [mitochondria] → cis-aconitate [mitochondria] + H2O [mitochondria]
   Genes: ACO1

89. (reversible) (No2)
   0.00025253 prot_P21399 [extracellular] + pmet_HMR_4456_REV [mitochondria] → citrate [mitochondria]
   Genes: ACO1

90. (No2)
   5.2411e-05 prot_P21399 [extracellular] + pmet_HMR_4456 [mitochondria] → isocitrate [mitochondria]
   Genes: ACO1

91. (reversible) (No2)
   1.382e-06 prot_P53597 [extracellular] + 1.382e-06 prot_Q9P2R7 [extracellular] + pmet_HMR_4147_REV [mitochondria] → CoA [mitochondria] + GTP [mitochondria] + succinate [mitochondria]
   Genes: SUCLA2 and SUCLG1

92. (reversible) (No2)
   3.9179e-06 prot_P53597 [extracellular] + 3.9179e-06 prot_Q9P2R7 [extracellular] + pmet_HMR_4152_REV [mitochondria] → ADP [mitochondria] + Pi [mitochondria] + succinyl-CoA [mitochondria]
   Genes: SUCLA2 and SUCLG1

93. (No2)
   1.382e-06 prot_P53597 [extracellular] + 1.382e-06 prot_Q9P2R7 [extracellular] + pmet_HMR_4152 [mitochondria] → ATP [mitochondria] + CoA [mitochondria] + succinate [mitochondria]
   Genes: SUCLA2 and SUCLG1

94. (No2)
   3.9179e-06 prot_P53597 [extracellular] + 3.9179e-06 prot_Q9P2R7 [extracellular] + pmet_HMR_4147 [mitochondria] → GDP [mitochondria] + Pi [mitochondria] + succinyl-CoA [mitochondria]
   Genes: SUCLA2 and SUCLG1

95. (No2)
   pmet_HMR_3787 [mitochondria] + 2.8258e-06 prot_Q9BYC2 [extracellular] → acetoacetyl-CoA [mitochondria] + succinate [mitochondria]
   Genes: OXCT2

96. (No1)
   H+ [cytosol] + oxalosuccinate [cytosol] + 4.7646e-06 prot_O75874 [extracellular] → AKG [cytosol] + CO2 [cytosol]
   Genes: IDH1

97. (No1)
   H+ [peroxisome] + oxalosuccinate [peroxisome] + 4.7646e-06 prot_O75874 [extracellular] → AKG [peroxisome] + CO2 [peroxisome]
   Genes: IDH1

98. (No1)
   H+ [cytosol] + NADH [cytosol] + OAA [cytosol] + 3.5251e-08 prot_P40925 [extracellular] → malate [cytosol] + NAD+ [cytosol]
   Genes: MDH1

99. (reversible) (No1)
   malate [cytosol] + NAD+ [cytosol] + 1.1111e-06 prot_P40925 [extracellular] → H+ [cytosol] + NADH [cytosol] + OAA [cytosol]
   Genes: MDH1

100. (reversible) (No1)
   malate [cytosol] + 5.144e-07 prot_P07954 [extracellular] → fumarate [cytosol] + H2O [cytosol]
   Genes: FH

101. (No1)
   fumarate [cytosol] + H2O [cytosol] + 1.3603e-06 prot_P07954 [extracellular] → malate [cytosol]
   Genes: FH

102. (No1)
   ATP [cytosol] + citrate [cytosol] + CoA [cytosol] + 1.7361e-05 prot_P53396 [extracellular] → acetyl-CoA [cytosol] + ADP [cytosol] + OAA [cytosol] + Pi [cytosol]
   Genes: ACLY

103. (arm)
   citrate → pmet_HMR_4454  (cytosol)
   Genes: ACO1 or IREB2

104. (No1)
   pmet_HMR_4454 [cytosol] + 5.2411e-05 prot_P21399 [extracellular] → isocitrate [cytosol]
   Genes: ACO1

105. (reversible) (arm)
   isocitrate → pmet_HMR_4454_REV  (cytosol)
   Genes: ACO1 or IREB2

106. (reversible) (No1)
   0.00025253 prot_P21399 [extracellular] + pmet_HMR_4454_REV [cytosol] → citrate [cytosol]
   Genes: ACO1

107. Citrate Lyase (No1)
   citrate [cytosol] + 1.7253e-06 prot_Q8N0X4 [extracellular] → acetate [cytosol] + OAA [cytosol]
   Genes: CLYBL

108. (reversible) (No2)
   0.00025253 prot_P48200 [extracellular] + pmet_HMR_4454_REV [cytosol] → citrate [cytosol]
   Genes: IREB2

109. (reversible) (No1)
   isocitrate [cytosol] + NADP+ [cytosol] + 4.7646e-06 prot_O75874 [extracellular] → H+ [cytosol] + NADPH [cytosol] + oxalosuccinate [cytosol]
   Genes: IDH1

110. (No1)
   H+ [cytosol] + NADPH [cytosol] + oxalosuccinate [cytosol] + 4.7646e-06 prot_O75874 [extracellular] → isocitrate [cytosol] + NADP+ [cytosol]
   Genes: IDH1

111. (No2)
   pmet_HMR_4454 [cytosol] + 5.2411e-05 prot_P48200 [extracellular] → isocitrate [cytosol]
   Genes: IREB2

112. (No1)
   H+ [peroxisome] + NADPH [peroxisome] + oxalosuccinate [peroxisome] + 4.7646e-06 prot_O75874 [extracellular] → isocitrate [peroxisome] + NADP+ [peroxisome]
   Genes: IDH1

113. (reversible) (No1)
   isocitrate [peroxisome] + NADP+ [peroxisome] + 4.7646e-06 prot_O75874 [extracellular] → H+ [peroxisome] + NADPH [peroxisome] + oxalosuccinate [peroxisome]
   Genes: IDH1

Subsystem: Tricarboxylic acid cycle and glyoxylate/dicarboxylate metabolism